One subsystem of AGORA2 Clostridium clostridioforme 90A4, a genome-scale metabolic model of Clostridium clostridioforme 90A4, version 2.01: 8 reactions and 8 genes.

1. 7alpha,12alpha-dihydroxy-3-oxochol-4-enoate hydro-lyase
   7alpha,12alpha-Dihydroxy-3-oxochol-4-enoate <=> H2O + 12alpha-Hydroxy-3-oxochola-4,6-dienoate  (cytosol)
   Genes: WP_002588114.1 or WP_002584697.1

2. Glycochenodeoxycholate hydrolysis by bile salt hydrolase (EC 3.5.1.24)
   glycochenodeoxycholate + H2O => chenodeoxycholate + Glycine + H+  (extracellular space)
   Genes: 999405.4.2407.peg

3. Glycocholate hydrolysis by bile salt hydrolase (EC 3.5.1.24)
   glycocholate + H2O => Cholate + Glycine + H+  (extracellular space)
   Genes: 999405.4.2407.peg

4. Glycodeoxycholate hydrolysis by bile salt hydrolase (EC 3.5.1.24)
   Glycodeoxycholic Acid + H2O => deoxycholic acid + Glycine + H+  (extracellular space)
   Genes: HMPREF1081_RS23310 or HMPREF1081_RS13060 or HMPREF1081_RS20465 or WP_002586279.1

5. rxn03289
   3alpha,7alpha,12alpha,24-Tetrahydroxy-5beta-cholestanoyl-CoA + NAD+ <=> 3alpha,7alpha,12alpha-trihydroxy-24-oxo-5beta-cholestan-26-oyl-CoA(4-) + H+ + NADH  (cytosol)
   Genes: HMPREF1081_RS06685

6. Taurochenodeoxycholate hydrolysis by bile salt hydrolase (EC 3.5.1.24, EC 3.5.1.74)
   H2O + taurochenodeoxycholate => chenodeoxycholate + H+ + Taurine  (extracellular space)
   Genes: 999405.4.2407.peg

7. Taurocholate hydrolysis by bile salt hydrolase (EC 3.5.1.24)
   H2O + taurocholate => Cholate + H+ + Taurine  (extracellular space)
   Genes: 999405.4.2407.peg

8. Taurodeoxycholate hydrolysis by bile salt hydrolase (EC 3.5.1.24)
   H2O + Taurodeoxycholic acid => deoxycholic acid + Taurine  (extracellular space)
   Genes: HMPREF1081_RS13060 or HMPREF1081_RS20465 or WP_002586279.1 or HMPREF1081_RS23310

Subsystem: Bile acid metabolism